S10_minglc_871_04-11-2021 (andreas-wagner-uzh/community-assembly-2022): Glycine, serine and threonine metabolism
Organism: an organism or community that the file does not name
6 reactions.
The model file names no subsystems; reactions are grouped by the subsystem or pathway that their identifiers have in BiGG, VMH, KEGG or MetaCyc, so a group may be only a fragment of its pathway.

1. L-threonine ammonia-lyase (R00996)
   L-Threonine → NH3 + 2-Oxobutyrate  (cytosol)

2. Trimethylaminoacetate:L-homosysteine S-methyltransferase (R02821)
   Homocysteine + glyb → L-Methionine + Dimethylglycine  (cytosol)

3. L-serine ammonia-lyase (R00220)
   L-Serine ⇌ NH3 + Pyruvate  (cytosol)

4. L-Serine:pyruvate aminotransferase (R00585)
   Pyruvate + L-Serine ⇌ L-Alanine + hpyr  (cytosol)

5. L-Serine:glyoxylate aminotransferase (R00588)
   glx + L-Serine ⇌ Glycine + hpyr  (cytosol)

6. Succinyl-CoA:glycine C-succinyl-transferase(decarboxylating) (R00830)
   Glycine + Succinyl-CoA → CoA + CO2 + 5aop  (cytosol)